One subsystem of ARA (lmarmiesse/TIMViz), a genome-scale metabolic model of Arabidopsis thaliana: 5 reactions and 13 genes.

- a (3R)-3-hydroxyacyl-[acyl-carrier protein] → H2O + a trans-2-enoyl-[acyl-carrier protein] in the cytosol. 3-HYDROXYDECANOYL-ACP-DEHYDR-RXN (EC 4.2.1.59), encoded by GQT-1803 or AT2G22230.
- H+ + a trans-2-enoyl-[acyl-carrier protein] + NADH → NAD+ + Saturated-Fatty-Acyl-ACPs in the cytosol. 2,3,4-saturated-fatty-acid-[acp] reductase (EC 1.3.1.9), no gene assigned.
- a malonyl-[acp] + Saturated-Fatty-Acyl-ACPs → a 3-oxoacyl-[acp] + a holo-[acyl-carrier protein] + CO2 in the cytosol. 3-oxoacyl-[acyl-carrier protein] synthase (EC 2.3.1.41), encoded by (KASI) or (FAB1) or (AT2G04540).
- H+ + NADPH + a 3-oxoacyl-[acp] → a (3R)-3-hydroxyacyl-[acyl-carrier protein] + NADP+ in the cytosol. 3-OXOACYL-ACP-REDUCT-RXN (EC 1.1.1.100), encoded by AT1G54870 or AT3G55310 or AT3G46170 or AT3G55290 or AT3G05260 or AT1G10310 or GQT-387 or AT1G24360 or AT1G24360.
- H+ + NADPH + a trans-2-enoyl-[acyl-carrier protein] → Saturated-Fatty-Acyl-ACPs + NADP+ in the cytosol. 2,3,4-saturated fatty acyl-[acp] dehydrogenase (EC 1.3.1.10), no gene assigned.

Subsystem: fatty acid elongation -- saturated